One subsystem of Lactobacillus_SEED_model (BioSystemsUM/merlinv4_paper), a genome-scale metabolic model of Lactiplantibacillus plantarum WCFS1: 6 reactions and 6 genes.
The model file names no subsystems; reactions are grouped by the subsystem or pathway that their identifiers have in BiGG, VMH, KEGG or MetaCyc, so a group may be only a fragment of its pathway.

- H2O + Taurochenodeoxycholate <-> Taurine + Chenodiol in the cytosol_0. chenodeoxycholoyltaurine amidohydrolase (EC 3.5.1.24, 3.5.1.74), encoded by lp_1982 or lp_1138.
- H2O + Taurocholate <-> Taurine + Cholate in the cytosol_0. Taurocholate amidohydrolase (EC 3.5.1.24), encoded by lp_1982 or lp_1138.
- H2O + Glycocholate <-> Glycine + Cholate in the cytosol_0. Glycocholate amidohydrolase (EC 3.5.1.24), encoded by lp_1138 or lp_1982.
- H2O + Glycochenodeoxycholate <-> Glycine + Chenodiol in the cytosol_0. Glycochenodeoxycholate amidohydrolase (EC 3.5.1.24), encoded by lp_1138 or lp_1982.
- Propionyl-CoA + Choloyl-CoA <-> CoA + 3alpha,7alpha,12alpha-Trihydroxy-5beta-24-oxocholestanoyl-CoA in the cytosol_0. 3alpha 7alpha 12alpha trihydroxy 5beta cholanoyl CoA propanoyl CoA C acyltransferase (EC 2.3.1.176), encoded by lp_2861 or lp_0393 or lp_2761 or lp_1933.
- Propionyl-CoA + Chenodeoxycholoyl-CoA <-> CoA + 3alpha,7alpha-Dihydroxy-5beta-24-oxocholestanoyl-CoA in the cytosol_0. Propanoyl-CoA:acetyl-CoA C-acyltransferase (EC 2.3.1.176), encoded by lp_2861 or lp_1933 or lp_2761 or lp_0393.

Genes: lp_1982, lp_1138, lp_2861, lp_0393, lp_2761, lp_1933

Subsystem: Primary bile acid biosynthesis